# Phosphatidylethanolamine Biosynthesis PE(16:1(9Z)/14:1(9Z)) (SMP0015173, PW016045)

Organism: Homo sapiens
Category: Metabolite Pathway / Metabolic

## Summary
Phosphatidylethanolamines (PE) are a class of phospholipids that incorporate a phosphoric acid headgroup into a diacylglycerol backbone. They are the second most abundant phospholipid in eukaryotic cell membranes, and contrary to phosphatidylcholine, it is concentrated with phosphatidylserine in the cell membrane's inner leaflet. In Homo sapiens, there exist two phosphatidylethanolamine biosynthesis pathways. In the visualization, all enzymes that are dark green in colour are membrane-localized. The first pathway synthesizes phosphatidylethanolamine from ethanolamine via the Kennedy pathway. First, the cytosol-localized enzyme choline/ethanolamine kinase catalyzes the conversion of choline into phosphocholine. Second, choline-phosphate cytidylyltransferase, localized to the endoplasmic reticulum membrane, catalyzes the conversion of phosphocholine to CDP-choline. Last, choline/ethanolaminephosphotransferase catalyzes phosphatidylcholine biosynthesis from CDP-choline. It requires either magnesium or manganese ions as cofactors. Phosphatidylethanolamine is also synthesized from phosphatidylserine at the mitochondrial inner membrane by phosphatidylserine decarboxylase. Phosphatidylserine, itself, is synthesized using a base-exchange reaction with phosphatidylcholine. This reaction is catalyzed by phosphatidylserine synthase which is located in the endoplasmic reticulum membrane.

## Proteins
Phosphatidylserine synthase 1 (PTDSS1, P48651); Phosphatidylserine decarboxylase proenzyme (PISD, Q9UG56); Ethanolamine-phosphate cytidylyltransferase (PCYT2, Q99447); Choline/ethanolaminephosphotransferase 1 (CEPT1, Q9Y6K0); Choline kinase alpha (CHKA, P35790)

## Metabolites
Adenosine diphosphate; Adenosine triphosphate; CDP-Ethanolamine; Carbon dioxide; Choline; Cytidine monophosphate; Cytidine triphosphate; DG(16:1(9Z)/14:1(9Z)/0:0); Ethanolamine; Hydrogen Ion; L-Serine; O-Phosphoethanolamine; PC(16:1(9Z)/14:1(9Z)); PE(16:1(9Z)/14:1(9Z)); PS(16:1(9Z)/14:1(9Z)); Pyrophosphate

## Reactions
1. Ethanolamine + Adenosine triphosphate => Adenosine diphosphate + Hydrogen Ion + O-Phosphoethanolamine; enzyme: Choline kinase alpha (CHKA); EC 2.7.1.82
2. Cytidine triphosphate + O-Phosphoethanolamine => CDP-Ethanolamine + Pyrophosphate; enzyme: Ethanolamine-phosphate cytidylyltransferase (PCYT2); EC 2.7.7.14
3. CDP-Ethanolamine + DG(16:1(9Z)/14:1(9Z)/0:0) => Cytidine monophosphate + PE(16:1(9Z)/14:1(9Z)); enzyme: Choline/ethanolaminephosphotransferase 1 (CEPT1)
4. PC(16:1(9Z)/14:1(9Z)) + L-Serine => PS(16:1(9Z)/14:1(9Z)) + Choline; enzyme: Phosphatidylserine synthase 1 (PTDSS1); EC 2.7.8.-
5. PS(16:1(9Z)/14:1(9Z)) => PE(16:1(9Z)/14:1(9Z)) + Carbon dioxide; enzyme: Phosphatidylserine decarboxylase proenzyme (PISD)

## Linked pathways
Phosphatidylcholine Biosynthesis via PC(16:1(9Z)/14:1(9Z))

## References
PMID 22791820, PMID 10893425, PMID 19915674, PMID 1618328, PMID 16554811, PMID 15489334, PMID 9083101, PMID 14702039